Model Exported from COBRA Toolbox (ashi198/GSMM_internship): Citrate cycle (TCA cycle)
Organism: an organism or community that the file does not name
14 reactions and 20 genes.
The model file names no subsystems; reactions are grouped by the subsystem or pathway that their identifiers have in BiGG, VMH, KEGG or MetaCyc, so a group may be only a fragment of its pathway.

1. (S)-malate:NAD+ oxidoreductase (R00342)
   NAD+ + (S)-Malate <=> NADH + Oxaloacetate + H+  (unknownCompartment1)
   Genes: COBRAProtein40
   Note: Included by getKEGGModelForOrganism (using HMMs)

2. Pyruvate:carbon-dioxide ligase (ADP-forming) (R00344)
   ATP + Pyruvate + HCO3- <=> ADP + Orthophosphate + Oxaloacetate  (unknownCompartment1)
   Genes: COBRAProtein636 or COBRAProtein643
   Note: Included by getKEGGModelForOrganism (using HMMs)

3. acetyl-CoA:oxaloacetate C-acetyltransferase (thioester-hydrolysing) (R00351)
   CoA + Citrate <=> H2O + Acetyl-CoA + Oxaloacetate  (unknownCompartment1)
   Genes: COBRAProtein492 or COBRAProtein494
   Note: Included by getKEGGModelForOrganism (using HMMs)

4. Succinate:CoA ligase (ADP-forming) (R00405)
   ATP + CoA + Succinate <=> ADP + Orthophosphate + Succinyl-CoA  (unknownCompartment1)
   Genes: COBRAProtein617 or COBRAProtein618
   Note: Included by getKEGGModelForOrganism (using HMMs)

5. succinyl-CoA:enzyme N6-(dihydrolipoyl)lysine S-succinyltransferase (R02570)
   Succinyl-CoA + Enzyme N6-(dihydrolipoyl)lysine <=> CoA + [Dihydrolipoyllysine-residue succinyltransferase] S-succinyldihydrolipoyllysine  (unknownCompartment1)
   Genes: COBRAProtein106 or COBRAProtein201
   Note: Included by getKEGGModelForOrganism (using HMMs)

6. isocitrate:NAD+ oxidoreductase (decarboxylating) (R00709)
   NAD+ + Isocitrate <=> NADH + CO2 + 2-Oxoglutarate + H+  (unknownCompartment1)
   Genes: COBRAProtein43
   Note: Included by getKEGGModelForOrganism (using HMMs)

7. oxalosuccinate carboxy-lyase (2-oxoglutarate-forming) (R00268)
   Oxalosuccinate <=> CO2 + 2-Oxoglutarate  (unknownCompartment1)
   Genes: COBRAProtein44
   Note: Included by getKEGGModelForOrganism (using HMMs)

8. 2-Oxoglutarate:Thiamin diphosphate 2-oxidoreductase(decarboxylating (R00621)
   2-Oxoglutarate + Thiamin diphosphate => CO2 + 3-Carboxy-1-hydroxypropyl-ThPP  (unknownCompartment1)
   Genes: COBRAProtein106
   Note: Included by getKEGGModelForOrganism (using HMMs)

9. 3-Carboxy-1-hydroxypropyl-ThPP:lipoamde (R03316)
   3-Carboxy-1-hydroxypropyl-ThPP + Enzyme N6-(lipoyl)lysine => Thiamin diphosphate + [Dihydrolipoyllysine-residue succinyltransferase] S-succinyldihydrolipoyllysine  (unknownCompartment1)
   Genes: COBRAProtein106
   Note: Included by getKEGGModelForOrganism (using HMMs)

10. (S)-malate hydro-lyase (fumarate-forming) (R01082)
   (S)-Malate <=> H2O + Fumarate  (unknownCompartment1)
   Genes: COBRAProtein508 or COBRAProtein509
   Note: Included by getKEGGModelForOrganism (using HMMs)

11. succinate:quinone oxidoreductase (R02164)
   Succinate + Quinone <=> Fumarate + Hydroquinone (C15603)  (unknownCompartment1)
   Genes: COBRAProtein114 or COBRAProtein115 or COBRAProtein116 or COBRAProtein117 or COBRAProtein118 or COBRAProtein119
   Note: Included by getKEGGModelForOrganism (using HMMs)

12. citrate hydro-lyase (cis-aconitate-forming) (R01325)
   Citrate <=> H2O + cis-Aconitate  (unknownCompartment1)
   Genes: COBRAProtein511
   Note: Included by getKEGGModelForOrganism (using HMMs)

13. isocitrate hydro-lyase (cis-aconitate-forming) (R01900)
   Isocitrate <=> H2O + cis-Aconitate  (unknownCompartment1)
   Genes: COBRAProtein511
   Note: Included by getKEGGModelForOrganism (using HMMs)

14. Isocitrate:NADP+ oxidoreductase (R01899)
   NADP+ + Isocitrate <=> NADPH + H+ + Oxalosuccinate  (unknownCompartment1)
   Genes: COBRAProtein44
   Note: Included by getKEGGModelForOrganism (using HMMs)